One subsystem of Generated by homology with MetaCyc database (JunGeng/Microbiota-D3), a genome-scale metabolic model of Lancefieldella rimae ATCC 49626: 7 reactions and 8 genes.

- 2-phospho-D-glycerate <=> 3-phospho-D-glycerate in the system. 2,3-bisphosphoglycerate-dependent phosphoglycerate mutase (EC 5.4.2.11), encoded by gpmA.
- ATP + 3-phospho-D-glycerate <=> ADP + 3-phospho-D-glyceroyl-phosphate in the system. phosphoglycerate kinase;3-phosphoglycerate kinase (EC 2.7.2.3), encoded by ATORI0001_RS07325. Rhea 14804; KEGG R01512.
- D-glyceraldehyde 3-phosphate + NAD+ + phosphate <=> 3-phospho-D-glyceroyl-phosphate + NADH + H+ in the system. glyceraldehyde-3-phosphate dehydrogenase;NAD-dependent glyceraldehyde-3-phosphate dehydrogenase;NAD+-dependent glyceraldehyde-3-phosphate dehydrogenase;glyceraldehyde 3-phosphate dehydrogenase (EC 1.2.1.12), encoded by gap. Rhea 10303; KEGG R01061.
- beta-D-fructose 1,6-bisphosphate <=> glycerone phosphate + D-glyceraldehyde 3-phosphate in the system. fructose-bisphosphate aldolase;fructose-1,6-bisphosphate aldolase;D-fructose-1,6-bisphosphate D-glyceraldehyde-3-phosphate-lyase (glycerone-phosphate-forming);fructose bisphosphate aldolase;D-fructose 1,6-bisphosphate aldolase (EC 4.1.2.13), encoded by fba. Rhea 14732; KEGG R01068.
- D-glyceraldehyde 3-phosphate <=> glycerone phosphate in the system. triose phosphate isomerase;D-glyceraldehyde-3-phosphate aldose-ketose-isomerase;triosephosphate isomerase;triose-phosphate isomerase (EC 5.3.1.1), encoded by ATORI0001_RS04350 or ATORI0001_RS07325 or tpiA. Rhea 18588; KEGG R01015.
- 2-phospho-D-glycerate <=> phosphoenolpyruvate + H2O in the system. enolase;phosphoglycerate enolase;phosphopyruvate hydratase (EC 4.2.1.11), encoded by eno. Rhea 10167; KEGG R00658.
- D-glucose-6-phosphate <=> beta-D-fructofuranose 6-phosphate in the system. phosphohexose isomerase;phosphoglucose isomerase;glucose-6-phosphate isomerase;Glucose-6-phosphate isomerase;glucose 6-phosphate isomerase (EC 5.3.1.9), encoded by pgi. Rhea 11819; KEGG R00771.

Subsystem: gluconeogenesis III